Exchange and demand reactions in Parafilimonas terrae
Subsystem of 1465490.0 (lanl/friendlyNets), a genome-scale metabolic model of Parafilimonas terrae. It holds 134 reactions.

Boundary reactions, extracellular space, both ways: H+; Adenosine; Fumarate; Nitrite; Ornithine; Succinate; 4-Hydroxybenzoate; L-methionine R-oxide; Pb; L-alanylglycine; Deoxyuridine; ala-L-Thr-L; PPi; ala-L-glu-L; Cd2+; Cbl; Inosine; H2O; Ubiquinone-8; Ubiquinol-8; Urea; Cytidine; Cu2+; L-Leucine; Thymidine; Cys-Gly; NH3; L-Arginine; Ni2+; hexanesulfonate; Malonate; Na+; K+; Glycerol; Gly-Met; Phosphate; L-Methionine; Citrate; Deoxyadenosine; Zn2+; fe3; Uridine; Palmitate; L-Histidine; ala-L-asp-L; D-Glucose; Deoxycytidine; ethanesulfonate; Taurine; 2-keto-3-deoxygluconate; Gly-Phe; Spermidine; D-Methionine; Gly-Cys; L-Lysine; Deoxyguanosine; Putrescine; XAN; Gly-Gln; Allantoin; Deoxyinosine; L-Arabinose; Heme; Galactose; Cytosine; L-Aspartate; D-Galactonate; Thiamin; Maltose; Acetoacetate; Butyrate; L-Lactate; L-Glutamate; Isethionate; butanesulfonate; D-Mucic acid; Gly-Tyr; Sulfate; L-Proline; BET; Myristic acid; D-Glucarate; Phosphonate; Mn2+; Co2+; L-Methionine S-oxide; Cl-; Hg2+; Ala-Leu; D-Malate; L-Cysteate; gly-asp-L; Fe(III)dicitrate; Nitrate; MOPS; Sulfoacetate; gly-pro-L; Mg; H2S2O3; Gly-Leu; L-Isoleucine; Vitamin B12; gly-glu-L; methanesulfonate; Ala-Gln; Uracil; met-L-ala-L; L-Valine; gly-asn-L; ocdca; Thymine; Ala-His; L-Malate; tungstate; L-Cystine; GSH; Calomide; Ala-Ala; Arsenite; Oxalate; Formate; O2; CO2; Enterobactin; Fe-enterochlin.
Boundary reactions, cytosol, leaves the system: Biomass; glycogen(n-1); S-Adenosyl-4-methylthio-2-oxobutanoate.
Boundary reactions, extracellular space, enters the system: Folate; L-Tryptophan; Ca2+; CoA; Fe2+.
Boundary reactions, extracellular space, leaves the system: 7-8-Diaminononanoate.